xyloglucan degradation II (exoglucanase) in an organism or community that the file does not name
Subsystem of C_acetobutylicum (DriesClose/Validation-PaRMMoSaHN), a genome-scale metabolic model of an organism or community that the file does not name. It holds 16 reactions and 7 genes.

- H2O + Lactose-6-phosphate -> Phosphate + LACT in the cytosol. glycosyl hydrolase family 35 protein (EC 3.2.1.23), encoded by BCPNCO_02160 or BCPNCO_03970 or BCPNCO_05725 or BCPNCO_07340 or BCPNCO_07355 or BCPNCO_15145 or BCPNCO_19160.
- H2O + LACT -> D-Glucose + Galactose in the cytosol. Lactose galactohydrolase (EC 3.2.1.23), encoded by BCPNCO_02160 or BCPNCO_03970 or BCPNCO_05725 or BCPNCO_07340 or BCPNCO_07355 or BCPNCO_15145 or BCPNCO_19160. KEGG R01100, R06114; MetaNetX MNXR101000.
- H2O + LACT -> Galactose + ALPHA-D-GLUCOSE in the cytosol. Lactose galactohydrolase (EC 3.2.1.23), encoded by BCPNCO_02160 or BCPNCO_03970 or BCPNCO_05725 or BCPNCO_07340 or BCPNCO_07355 or BCPNCO_15145 or BCPNCO_19160.
- H2O + LACT -> beta D-Galactose + ALPHA-D-GLUCOSE in the cytosol. Lactose galactohydrolase (EC 3.2.1.23), encoded by BCPNCO_02160 or BCPNCO_03970 or BCPNCO_05725 or BCPNCO_07340 or BCPNCO_07355 or BCPNCO_15145 or BCPNCO_19160.
- H2O + LACT -> beta-D-Glucose + beta D-Galactose in the cytosol. Lactase (EC 3.2.1.23), encoded by BCPNCO_02160 or BCPNCO_03970 or BCPNCO_05725 or BCPNCO_07340 or BCPNCO_07355 or BCPNCO_15145 or BCPNCO_19160.
- H2O + LacCer -> beta D-Galactose + Glucocerebroside in the cytosol. beta-D-Galactosyl-1,4-beta-D-glucosylceramide galactohydrolase (EC 3.2.1.23), encoded by BCPNCO_02160 or BCPNCO_03970 or BCPNCO_05725 or BCPNCO_07340 or BCPNCO_07355 or BCPNCO_15145 or BCPNCO_19160.
- H2O + 3-Ketolactose -> beta-D-Glucose + 3-Keto-beta-D-galactose in the cytosol. 3-Ketolactose galactohydrolase (EC 3.2.1.23), encoded by BCPNCO_02160 or BCPNCO_03970 or BCPNCO_05725 or BCPNCO_07340 or BCPNCO_07355 or BCPNCO_15145 or BCPNCO_19160. KEGG R04783, R06144; MetaNetX MNXR109113.
- H2O + GA1 -> Galactose + GA2 in the cytosol. Gal-beta1->3GalNAc-beta1->4Gal-beta1->4Glc-beta1->1'Cer galactohydrolase (EC 3.2.1.23), encoded by BCPNCO_02160 or BCPNCO_03970 or BCPNCO_05725 or BCPNCO_07340 or BCPNCO_07355 or BCPNCO_15145 or BCPNCO_19160. KEGG R05112, R05994; MetaNetX MNXR109324.
- H2O + GM1 <-> GM2 + Galactose in the cytosol. glycosyl hydrolase family 35 protein (EC 3.2.1.23), encoded by BCPNCO_02160 or BCPNCO_03970 or BCPNCO_05725 or BCPNCO_07340 or BCPNCO_07355 or BCPNCO_15145 or BCPNCO_19160.
- H2O + LacCer -> Galactose + Glucocerebroside in the cytosol. beta-D-Galactosyl-1,4-beta-D-glucosylceramide galactohydrolase (EC 3.2.1.23), encoded by BCPNCO_02160 or BCPNCO_03970 or BCPNCO_05725 or BCPNCO_07340 or BCPNCO_07355 or BCPNCO_15145 or BCPNCO_19160. KEGG R03355, R06099; MetaNetX MNXR108115.
- H2O + GM1 -> Galactose + GM2 in the cytosol. D-Galactosyl-N-acetyl-D-galactosaminyl-(N-acetylneuraminyl)-D- galactosyl-D-glucosylceramide galactohydrolase (EC 3.2.1.23), encoded by BCPNCO_02160 or BCPNCO_03970 or BCPNCO_05725 or BCPNCO_07340 or BCPNCO_07355 or BCPNCO_15145 or BCPNCO_19160. KEGG R04633, R06010; MetaNetX MNXR109012.
- H2O + LacCer -> Glucocerebroside + alpha-D-Galactose in the cytosol. R06099 (EC 3.2.1.23), encoded by BCPNCO_02160 or BCPNCO_03970 or BCPNCO_05725 or BCPNCO_07340 or BCPNCO_07355 or BCPNCO_15145 or BCPNCO_19160.
- H2O + GM1 -> beta D-Galactose + GM2 in the cytosol. D-Galactosyl-N-acetyl-D-galactosaminyl-(N-acetylneuraminyl)-D- galactosyl-D-glucosylceramide galactohydrolase (EC 3.2.1.23), encoded by BCPNCO_02160 or BCPNCO_03970 or BCPNCO_05725 or BCPNCO_07340 or BCPNCO_07355 or BCPNCO_15145 or BCPNCO_19160.
- H2O + GM1 -> GM2 + alpha-D-Galactose in the cytosol. D-Galactosyl-N-acetyl-D-galactosaminyl-(N-acetylneuraminyl)-D- galactosyl-D-glucosylceramide galactohydrolase (EC 3.2.1.23), encoded by BCPNCO_02160 or BCPNCO_03970 or BCPNCO_05725 or BCPNCO_07340 or BCPNCO_07355 or BCPNCO_15145 or BCPNCO_19160.
- H2O + GA1 -> beta D-Galactose + GA2 in the cytosol. Gal-beta1->3GalNAc-beta1->4Gal-beta1->4Glc-beta1->1'Cer galactohydrolase (EC 3.2.1.23), encoded by BCPNCO_02160 or BCPNCO_03970 or BCPNCO_05725 or BCPNCO_07340 or BCPNCO_07355 or BCPNCO_15145 or BCPNCO_19160.
- H2O + GA1 -> GA2 + alpha-D-Galactose in the cytosol. Gal-beta1->3GalNAc-beta1->4Gal-beta1->4Glc-beta1->1'Cer galactohydrolase (EC 3.2.1.23), encoded by BCPNCO_02160 or BCPNCO_03970 or BCPNCO_05725 or BCPNCO_07340 or BCPNCO_07355 or BCPNCO_15145 or BCPNCO_19160.